Organism: Homo sapiens
Category: Metabolic

Summary
A triglyceride (TG, triacylglycerol, TAG, or triacylglyceride) is an ester derived from glycerol and three fatty acids. Triglycerides are the main constituents of body fat in humans and other animals, as well as vegetable fat. They are also present in the blood to enable the bidirectional transference of adipose fat and blood glucose from the liver, and are a major component of human skin oils. (Wikipedia) De novo biosynthesis of triglycerides is also known as the phosphatidic acid pathway, and it is mainly associated with the liver and adipose tissue. All membrane-localized enzymes are coloured dark green in the image. First, dihydroxyacetone phosphate (or glycerone phosphate) from glycolysis is used by the cytosolic enzyme glycerol-3-phosphate dehydrogenase [NAD(+)] to synthesize sn-glycerol 3-phosphate. Second, the mitochondrial outer membrane enzyme glycerol-3-phosphate acyltransferase esterifies an acyl-group to the sn-1 position of sn-glycerol 3-phosphate to form 1-acyl-sn-glycerol 3-phosphate (lysophosphatidic acid or LPA). The next three steps are localized to the endoplasmic reticulum membrane. The enzyme 1-acyl-sn-glycerol-3-phosphate acyltransferase converts LPA into phosphatidic acid (1,2-diacyl-sn-glycerol 3-phosphate) by esterifying an acyl-group to the sn-2 position of the glycerol backbone. Next, magnesium-dependent phosphatidate phosphatase catalyzes the conversion of phosphatidic acid into diacylglycerol. Last, the enzyme diacylglycerol O-acyltransferase synthesizes triacylglycerol from diacylglycerol and a fatty acyl-CoA.

Reactions
1. NADH + Dihydroxyacetone phosphate + Hydrogen Ion => NAD + Glycerol 3-phosphate; catalyst: Glycerol-3-phosphate dehydrogenase [NAD(+)], cytoplasmic (GPD1)
2. Isoeicosanoyl-CoA + Glycerol 3-phosphate => Coenzyme A + LPA(i-20:0/0:0); catalyst: Glycerol-3-phosphate acyltransferase 1, mitochondrial (GPAM)
3. LPA(i-20:0/0:0) + Isotridecanoyl-CoA => Coenzyme A + PA(i-20:0/i-13:0); catalyst: 1-acyl-sn-glycerol-3-phosphate acyltransferase alpha (AGPAT1)
4. PA(i-20:0/i-13:0) + Water => DG(i-20:0/i-13:0/0:0) + Phosphate; catalyst: Phosphatidate phosphatase LPIN1 (LPIN1)
5. Nonadecanoyl-CoA + DG(i-20:0/i-13:0/0:0) => Coenzyme A + TG(i-20:0/i-13:0/19:0); catalyst: Diacylglycerol O-acyltransferase 1 (DGAT1)

Linked pathways
Glycolysis via Dihydroxyacetone phosphate

Proteins
Glycerol-3-phosphate acyltransferase 1, mitochondrial (GPAM, Q9HCL2); Glycerol-3-phosphate dehydrogenase [NAD(+)], cytoplasmic (GPD1, P21695); 1-acyl-sn-glycerol-3-phosphate acyltransferase alpha (AGPAT1, Q99943); Diacylglycerol O-acyltransferase 1 (DGAT1, O75907); Phosphatidate phosphatase LPIN1 (LPIN1, Q14693)

Metabolites
Coenzyme A; DG(i-20:0/i-13:0/0:0); Dihydroxyacetone phosphate; Glycerol 3-phosphate; Hydrogen Ion; Isoeicosanoyl-CoA; Isotridecanoyl-CoA; LPA(i-20:0/0:0); NAD; NADH; Nonadecanoyl-CoA; PA(i-20:0/i-13:0); Phosphate; TG(i-20:0/i-13:0/19:0); Water

References
PMID 18238778, PMID 21873652, PMID 16214399, PMID 8944226, PMID 24549054, PMID 7772607, PMID 14702039, PMID 17974005

Pathway: De Novo Triacylglycerol Biosynthesis TG(i-20:0/i-13:0/19:0) (SMP0040396, PW041300)